AGORA2 Acinetobacter baumannii ABNIH26: Vitamin B12 metabolism
Organism: Acinetobacter baumannii ABNIH26
13 reactions and 7 genes.

1. Cobinamide adenyltransferase, EC 2.5.1.17
   ATP + Cobinamide + proton <-> Adenosyl cobinamide + triphosphate(5-)  (cytosol)

2. Adenosyl cobinamide kinase, EC 2.7.1.156
   Adenosyl cobinamide + ATP -> Adenosyl cobinamide phosphate + ADP + proton  (cytosol)
   Genes: ABNIH26_RS26100

3. Adenosyl cobinamide phosphate guanyltransferase, EC 2.7.1.156
   Adenosyl cobinamide phosphate + GTP + proton -> Adenosine-GDP-cobinamide + Diphosphate  (cytosol)
   Genes: 1224166.3.1253_35.peg

4. Adenosylcobalamin 5-phosphate synthase, EC 3.1.3.73
   Adenosine-GDP-cobinamide + N1-(alpha-D-ribosyl)-5,6-dimethylbenzimidazole -> Adenosylcobalamin + GMP + proton  (cytosol)
   Genes: 1224166.3.1249_38.peg

5. Adenosyl cobinamide kinase (GTP), EC 2.7.1.156
   Adenosyl cobinamide + GTP -> Adenosyl cobinamide phosphate + GDP + proton  (cytosol)
   Genes: ABNIH26_RS26100

6. Oxygen Independent coproporphyrinogen-III oxidase, EC 1.3.99.22
   2 S-Adenosyl-L-methionine + Coproporphyrinogen III -> 2 Carbon dioxide + 2 5-Deoxyadenosine + 2 L-methionine + Protoporphyrinogen IX  (cytosol)

7. protoporphyrinogen oxidase (anaerobic), EC 1.3.3.4
   3 Fumarate + Protoporphyrinogen IX -> Protoporphyrin + 3 Succinate  (cytosol)

8. cob(I)yrinic acid a,c-diamide adenosyltransferase, EC 2.5.1.17
   ATP + Cob(I)yrinate a,c diamide + proton -> Adenosyl cobyrinate diamide + triphosphate(5-)  (cytosol)
   Genes: 1224166.3.2316_30.peg

9. alpha-ribazole 5-phosphate phosphatase, EC 3.1.3.-
   N1-(5-Phospho-alpha-D-ribosyl)-5,6-dimethylbenzimidazole + Water -> hydrogenphosphate + N1-(alpha-D-ribosyl)-5,6-dimethylbenzimidazole  (cytosol)
   Genes: ABNIH26_RS26090

10. S adenosyl L methionine uroporphyrinogen III C methyltransferase
   S-Adenosyl-L-methionine + Uroporphyrinogen III <-> S-Adenosyl-L-homocysteine + proton + Precorrin 1  (cytosol)
   Genes: ABNIH26_RS32185

11. S adenosyl L methionine precorrin 1 C methyltransferase
   S-Adenosyl-L-methionine + Precorrin 1 <-> S-Adenosyl-L-homocysteine + dihydrosirohydrochlorin  (cytosol)
   Genes: ABNIH26_RS32185

12. sirohydrochlorin dehydrogenase (NAD), EC 1.3.1.76, 2.1.1.107
   dihydrosirohydrochlorin + Nicotinamide adenine dinucleotide -> proton + Nicotinamide adenine dinucleotide - reduced + sirohydrochlorin  (cytosol)
   Genes: 1224166.3.2467_1_2.peg or 1224166.3.2467_1_2.peg

13. sirohydrochlorin ferrochelatase, EC 2.1.1.107, 1.3.1.76, 4.99.1.4
   Fe2+ + sirohydrochlorin -> 3 proton + Siroheme  (cytosol)
   Genes: ABNIH26_RS32185